Roseibacterium-elongatum (paromita98/RECONSTRUCTION-OF-GENOME-SCALE-METABOLIC-MODEL): L-valine biosynthesis
Organism: Roseicyclus elongatus
21 reactions and 5 genes.

reaction | equation | compartment | EC | gene rule | PMID
L-Leucine:2-oxoglutarate aminotransferase | 2-Oxoglutarate + L-Leucine <=> L-Glutamate + 4MOP | cytosol | 2.6.1.42 | NZ_CP004372_1_1203467_1204297 | -
L-Valine:2-oxoglutarate aminotransferase | 2-Oxoglutarate + L-Valine <=> L-Glutamate + 3-Methyl-2-oxobutanoate | cytosol | 2.6.1.42 | NZ_CP004372_1_1203467_1204297 | -
L-Isoleucine:2-oxoglutarate aminotransferase | 2-Oxoglutarate + L-Isoleucine <=> L-Glutamate + 3MOP | cytosol | 2.6.1.42 | NZ_CP004372_1_1203467_1204297 | -
(R)-2,3-Dihydroxy-3-methylbutanoate:NADP+ oxidoreductase (isomerizing) | NADP + (2R)-2,3-dihydroxy-3-methylbutanoate <=> H+ + NADPH + (2S)-2-hydroxy-2-methyl-3-oxobutanoate | cytosol | 1.1.1.86, 1.1.1.89 | NZ_CP004372_1_1992437_1991418 | -
(S)-2-Acetolactate pyruvate-lyase (carboxylating) | TPP + (2S)-2-hydroxy-2-methyl-3-oxobutanoate <=> Pyruvate + 2-Hydroxyethyl-ThPP | cytosol | 2.2.1.6, 4.1.3.18 | NZ_CP004372_1_2994603_2996321 | -
pyruvate:pyruvate acetaldehydetransferase (decarboxylating) | H+ + 2 Pyruvate => CO2 + ALCTT | cytosol | 2.2.1.6, 4.1.3.18 | NZ_CP004372_1_2994603_2996321 | -
2-Acetolactate pyruvate-lyase (carboxylating) | ALCTT + TPP <=> Pyruvate + 2-Hydroxyethyl-ThPP | cytosol | 2.2.1.6, 4.1.3.18 | NZ_CP004372_1_2994603_2996321 | -
pyruvate:thiamin diphosphate acetaldehydetransferase (decarboxylating) | H+ + Pyruvate + TPP => CO2 + 2-Hydroxyethyl-ThPP | cytosol | 2.2.1.6, 4.1.3.18 | NZ_CP004372_1_2994603_2996321 | -
(S)-2-Aceto-2-hydroxybutanoate pyruvate-lyase (carboxylating) | 2-Hydroxyethyl-ThPP + 2-Oxobutyrate <=> TPP + 2-Aceto-2-hydroxybutanoate | cytosol | 2.2.1.6, 4.1.3.18 | NZ_CP004372_1_2994603_2996321 | -
(S)-2-Aceto-2-hydroxybutanoate:NADP+ oxidoreductase (isomerizing) | 2-Aceto-2-hydroxybutanoate <=> (R)-3-Hydroxy-3-methyl-2-oxopentanoate | cytosol | 1.1.1.86, 1.1.1.89 | NZ_CP004372_1_1992437_1991418 | -
(R)-2,3-Dihydroxy-3-methylpentanoate:NADP+ oxidoreductase (isomerizing) | NADP + 2,3-Dihydroxy-3-methylvalerate <=> H+ + NADPH + (R)-3-Hydroxy-3-methyl-2-oxopentanoate | cytosol | 1.1.1.86, 1.1.1.89 | NZ_CP004372_1_1992437_1991418 | -
ketol-acid reductoisomerase (2-Acetolactate) | H+ + NADPH + 2-Aceto-2-hydroxybutanoate <=> NADP + 2,3-Dihydroxy-3-methylvalerate | cytosol | 1.1.1.86, 1.1.1.89 | NZ_CP004372_1_1992437_1991418 | -
(R)-2,3-Dihydroxy-3-methylpentanoate hydro-lyase | 2,3-Dihydroxy-3-methylvalerate => H2O + 3MOP | cytosol | 4.2.1.9 | NZ_CP004372_1_1130119_1131393 or NZ_CP004372_1_2935892_2934099 | -
dihydroxy-acid dehydratase (2,3-dihydroxy-3-methylpentanoate) | 2,3-Dihydroxy-3-methylvalerate => H2O + (R)-2-Oxo-3-methylpentanoate | cytosol | 4.2.1.9 | NZ_CP004372_1_1130119_1131393 or NZ_CP004372_1_2935892_2934099 | -
pyruvate:2-oxobutanoate acetaldehydetransferase (decarboxylating) | H+ + Pyruvate + 2-Oxobutyrate => CO2 + 2-Aceto-2-hydroxybutanoate | cytosol | 2.2.1.6, 4.1.3.18 | NZ_CP004372_1_2994603_2996321 | -
pyruvate:pyruvate acetaldehydetransferase (decarboxylating) | H+ + 2 Pyruvate => CO2 + (2S)-2-hydroxy-2-methyl-3-oxobutanoate | cytosol | 2.2.1.6, 4.1.3.18 | NZ_CP004372_1_2994603_2996321 | -
(S)-2-Acetolactate methylmutase | (2S)-2-hydroxy-2-methyl-3-oxobutanoate <=> 2-Oxo-3-hydroxyisovalerate | cytosol | 1.1.1.86, 1.1.1.89 | NZ_CP004372_1_1992437_1991418 | -
(R)-2,3-Dihydroxy-3-methylbutanoate:NADP+ oxidoreductase (isomerizing) | NADP + 2,3-Dihydroxy-isovalerate <=> H+ + NADPH + 2-Oxo-3-hydroxyisovalerate | cytosol | 1.1.1.86, 1.1.1.89 | NZ_CP004372_1_1992437_1991418 | -
2,3-Dihydroxy-3-methylbutanoate:NADP+ oxidoreductase (isomerizing) | H+ + ALCTT + NADPH => NADP + 2,3-Dihydroxy-isovalerate | cytosol | 1.1.1.86, 1.1.1.89 | NZ_CP004372_1_1992437_1991418 | -
2,3-Dihydroxy-3-methylbutanoate hydro-lyase | 2,3-Dihydroxy-isovalerate => H2O + 3-Methyl-2-oxobutanoate | cytosol | 4.2.1.9 | NZ_CP004372_1_1130119_1131393 or NZ_CP004372_1_2935892_2934099 | -
(R)-2,3-Dihydroxy-3-methylbutanoate hydro-lyase | (2R)-2,3-dihydroxy-3-methylbutanoate => H2O + 3-Methyl-2-oxobutanoate | cytosol | 4.2.1.9 | NZ_CP004372_1_1130119_1131393 or NZ_CP004372_1_2935892_2934099 | -